One subsystem of Path2Models BMID000000141243, a genome-scale metabolic model of Pseudomonas aeruginosa (strain LESB58): 18 reactions and 31 genes.
The model assigns no subsystems; reactions are grouped by the KEGG pathway of their KEGG reaction, so a group may be only a fragment of its pathway. Arrows are two-way because the pipeline did not curate directions.

reaction | equation | compartment | EC | gene rule | PMID
O3-acetyl-L-serine:hydrogen-sulfide 2-amino-2-carboxyethyltransferase | acetate + L-cysteine zwitterion <=> O-acetyl-L-serine zwitterion + hydrogen sulfide | intracellular | 2.5.1.47, 2.5.1.49, 2.5.1.65, 4.2.99.8 | PLES_23951 or PLES_42611 or PLES_43841 or MetaCyc_GHJW_2432_MONOMER or MetaCyc_GHJW_4311_MONOMER or MetaCyc_GHJW_4437_MONOMER | -
acetyl-CoA:L-serine O-acetyltransferase | CoA + O-acetyl-L-serine zwitterion <=> acetyl-CoA(4-) + L-serine | intracellular | 2.3.1.30 | PLES_11581 or MetaCyc_GHJW_1174_MONOMER | -
O4-succinyl-L-homoserine:hydrogen sulfide S-(3-amino-3-carboxypropyl)transferase | O-succinyl-L-homoserinate(1-) + hydrogen sulfide <=> homocysteine zwitterion + succinate(2-) | intracellular | 2.5.1.-, 2.5.1.48, 4.2.99.9 | PLES_19531 or MetaCyc_GHJW_1981_MONOMER | -
Taurine, 2-oxoglutarate:O2 oxidoreductase (sulfite-forming) | CO(2) + ammonioacetaldehyde + succinate(2-) + HSO(3)(-) <=> 2-oxoglutarate + taurine + dioxygen | intracellular | 1.14.11.17 | PLES_01941 or PLES_10411 or PLES_29941 or MetaCyc_GHJW_1056_MONOMER | -
methanesulfonate,NADH:oxygen oxidoreductase | H2O + formaldehyde + NAD(+) + HSO(3)(-) <=> H(+) + NADH(2-) + methanesulfonate + dioxygen | intracellular | 1.14.13.111 | MetaCyc_GHJW_1634_MONOMER | -
alkanesulfonate, reduced-FMN:oxygen oxidoreductase | 2 H(+) + H2O + aldehyde + flavin mononucleotide + HSO(3)(-) <=> FMNH2 + dioxygen + an alkanesulfonate | intracellular | 1.14.14.5 | MetaCyc_GHJW_1634_MONOMER | -
hydrogen-sulfide:NADP+ oxidoreductase | 3 H2O + 3 NADP(+) + hydrogen sulfide <=> 3 H(+) + 3 NADPH + HSO(3)(-) | intracellular | 1.8.1.2, 1.8.2.2 | PLES_08411 or PLES_34891 or PLES_48931 or MetaCyc_GHJW_3532_MONOMER | -
adenosine 3',5'-bisphosphate,sulfite:oxidized-thioredoxin oxidoreductase (3'-phosphoadenosine-5'-phosphosulfate -forming) | H(+) + thioredoxin disulfide + adenosine 3',5'-bisphosphate + HSO(3)(-) <=> thioredoxin + 3'-phosphoadenosine-5'-phosphosulfate | intracellular | 1.8.4.8 | PLES_35731 or MetaCyc_GHJW_3532_MONOMER or MetaCyc_GHJW_3622_MONOMER | -
ATP:adenylylsulfate 3'-phosphotransferase | H(+) + 3'-phosphoadenosine-5'-phosphosulfate + ADP <=> adenosine 5'-phosphosulfate + ATP | intracellular | 2.7.1.25 | PLES_48211 or PLES_55681 or MetaCyc_GHJW_4887_MONOMER | -
ATP:sulfate adenylyltransferase | H(+) + ATP + sulfate <=> diphosphate(3-) + adenosine 5'-phosphosulfate | intracellular | 2.7.7.4 | PLES_48211 or PLES_48221 or MetaCyc_GHJW_4887_MONOMER or MetaCyc_GHJW_4888_MONOMER | -
3'-Phospho-5'-adenylyl sulfate 3'-phosphohydrolase | H2O + 3'-phosphoadenosine-5'-phosphosulfate <=> adenosine 5'-phosphosulfate + phosphate | intracellular | 3.1.3.7 | PLES_55681 or PLES_48211 | -
ADP:sulfate adenylyltransferase | H(+) + sulfate + ADP <=> adenosine 5'-phosphosulfate + phosphate | intracellular | 2.7.7.5 | PLES_48211 or PLES_48221 | -
Adenylylsulfate sulfohydrolase | H2O + adenosine 5'-phosphosulfate <=> 2 H(+) + AMP + sulfate | intracellular | 3.6.2.1 | PLES_48211 or PLES_48221 | -
Hydrogen-sulfide:ferredoxin oxidoreductase | 8 H(+) + 3 reduced ferredoxin + HSO(3)(-) <=> 3 oxidized ferredoxin + 3 H2O + hydrogen sulfide | intracellular | 1.8.7.1 | PLES_08411 or PLES_34891 or PLES_48931 or MetaCyc_GHJW_3532_MONOMER | -
hydrogen-sulfide:acceptor oxidoreductase | 3 H2O + hydrogen sulfide + an oxidized electron acceptor <=> 6 H(+) + AH2 + HSO(3)(-) | intracellular | 1.8.99.1 | PLES_08411 or PLES_34891 or PLES_48931 or MetaCyc_GHJW_2533_MONOMER or MetaCyc_GHJW_3532_MONOMER | -
Trithionate: (acceptor) oxidoreductase | (O(3)S.S.SO(3))(2-) + H2O + 2 H2O + an oxidized electron acceptor <=> AH2 + 3 HSO(3)(-) | intracellular | 1.8.99.3 | MetaCyc_GHJW_2533_MONOMER | -
thiosulfate:cyanide sulfurtranserase | H(+) + hydrogen cyanide + trioxidosulfanidosulfate(1-) <=> H(+) + isothiocyanic acid + HSO(3)(-) | intracellular | 2.8.1.1 | MetaCyc_GHJW_589_MONOMER or MetaCyc_GHJW_2606_MONOMER or MetaCyc_GHJW_5431_MONOMER | -
Thiosulfate:dithioerythritol sulfurtransferase | H(+) + cis-1,2-dithiane-4,5-diol + HSO(3)(-) + hydrogen sulfide <=> trioxidosulfanidosulfate(1-) + dithioerythritol | intracellular | 2.8.1.5 | MetaCyc_GHJW_5356_MONOMER | -

Subsystem: Sulfur metabolism